Degradation of flavonoids - Paenibacillus sp. JNUCC32
KEGG pathway pajn00946
Organism: Paenibacillus sp. JNUCC32 (Prokaryotes > Bacteria > Bacilli > Paenibacillus)
Genes are placed on KEGG's reference pathway by orthology. The organism may not use every step.
Only part of this genome's gene assignments is listed here.
Class: Metabolism > Biosynthesis of other secondary metabolites

[Reactions]
- Daidzin => Daidzein. Daidzin + H2O <=> Daidzein + beta-D-Glucose (R13051, EC 3.2.1.21). Catalysed by beta-glucosidase: JNUCC32_27040.
- Genistin => Genistein. Genistin + H2O <=> Genistein + beta-D-Glucose (R13052, EC 3.2.1.21). Catalysed by beta-glucosidase: JNUCC32_27040.
- Isoquercitrin => Quercetin. Isoquercitrin + H2O <=> Quercetin + beta-D-Glucose (R13065, EC 3.2.1.21). Catalysed by beta-glucosidase: JNUCC32_27040.
- Naringenin 7-O-beta-D-glucoside => Naringenin. Naringenin 7-O-beta-D-glucoside + H2O <=> Naringenin + beta-D-Glucose (R13081, EC 3.2.1.21). Catalysed by beta-glucosidase: JNUCC32_27040.
